De Novo Triacylglycerol Biosynthesis TG(22:5(4Z,7Z,10Z,13Z,16Z)/20:0/20:5(5Z,8Z,11Z,14Z,17Z)) (SMP0173989)

Organism: Rattus norvegicus
Category: Metabolite Pathway / Metabolic
Propagated by homology from SMP0025468

Reactions among these elements
1. Dihydroxyacetone phosphate + NADH => Glycerol 3-phosphate + NAD; enzyme: Glycerol-3-phosphate dehydrogenase [NAD(+)], cytoplasmic
2. Osbondoyl-CoA + Glycerol 3-phosphate => Coenzyme A + LysoPA(22:5(4Z,7Z,10Z,13Z,16Z)/0:0); enzyme: Glycerol-3-phosphate acyltransferase (Gpat2)
3. LysoPA(22:5(4Z,7Z,10Z,13Z,16Z)/0:0) + Eicosanoyl-CoA => Coenzyme A + PA(22:5(4Z,7Z,10Z,13Z,16Z)/20:0); enzyme: 1-Acyl-sn-glycerol-3-phosphate acyltransferase
4. PA(22:5(4Z,7Z,10Z,13Z,16Z)/20:0) + Water => DG(22:5(4Z,7Z,10Z,13Z,16Z)/20:0/0:0) + Phosphate; enzyme: Phosphatidate phosphatase
5. DG(22:5(4Z,7Z,10Z,13Z,16Z)/20:0/0:0) + Eicosapentaenoyl-CoA => TG(22:5(4Z,7Z,10Z,13Z,16Z)/20:0/20:5(5Z,8Z,11Z,14Z,17Z)) + Coenzyme A; enzyme: Diacylglycerol O-acyltransferase

Proteins
Glycerol-3-phosphate dehydrogenase [NAD(+)], cytoplasmic (Gpd1, Q5I0F4)

Metabolites
Coenzyme A; DG(22:5(4Z,7Z,10Z,13Z,16Z)/20:0/0:0); Dihydroxyacetone phosphate; Eicosanoyl-CoA; Eicosapentaenoyl-CoA; Glycerol 3-phosphate; Hydrogen Ion; LysoPA(22:5(4Z,7Z,10Z,13Z,16Z)/0:0); NAD; NADH; Osbondoyl-CoA; PA(22:5(4Z,7Z,10Z,13Z,16Z)/20:0); Phosphate; TG(22:5(4Z,7Z,10Z,13Z,16Z)/20:0/20:5(5Z,8Z,11Z,14Z,17Z)); Water

Description
A triglyceride (TG, triacylglycerol, TAG, or triacylglyceride) is an ester derived from glycerol and three fatty acids. Triglycerides are the main constituents of body fat in humans and other animals, as well as vegetable fat. They are also present in the blood to enable the bidirectional transference of adipose fat and blood glucose from the liver, and are a major component of human skin oils. (Wikipedia) De novo biosynthesis of triglycerides is also known as the phosphatidic acid pathway, and it is mainly associated with the liver and adipose tissue. All membrane-localized enzymes are coloured dark green in the image. First, dihydroxyacetone phosphate (or glycerone phosphate) from glycolysis is used by the cytosolic enzyme glycerol-3-phosphate dehydrogenase [NAD(+)] to synthesize sn-glycerol 3-phosphate. Second, the mitochondrial outer membrane enzyme glycerol-3-phosphate acyltransferase esterifies an acyl-group to the sn-1 position of sn-glycerol 3-phosphate to form 1-acyl-sn-glycerol 3-phosphate (lysophosphatidic acid or LPA). The next three steps are localized to the endoplasmic reticulum membrane. The enzyme 1-acyl-sn-glycerol-3-phosphate acyltransferase converts LPA into phosphatidic acid (1,2-diacyl-sn-glycerol 3-phosphate) by esterifying an acyl-group to the sn-2 position of the glycerol backbone. Next, magnesium-dependent phosphatidate phosphatase catalyzes the conversion of phosphatidic acid into diacylglycerol. Last, the enzyme diacylglycerol O-acyltransferase synthesizes triacylglycerol from diacylglycerol and a fatty acyl-CoA.

References
PMID 15057822, PMID 22673903